One subsystem of 153 (SBRG/bigg_models), a genome-scale metabolic model of an organism or community that the file does not name: 246 reactions and 24 genes (part 2 of 2).

reaction | equation | compartment | EC | gene rule | PMID
2-acyl-glycerophospho-glycerol acyltransferase (n-C18:1) | 2-Acyl-sn-glycero-3-phosphoglycerol (n-C18:1) + ATP + octadecenoate (n-C18:1) => Phosphatidylglycerol (dioctadec-11-enoyl, n-C18:1) + Diphosphate + AMP | cytosol | - | ETEC_3023 | -
Aldose reductase (acetol) | H+ + NADH + Acetol => (R)-Propane-1,2-diol + NAD+ | cytosol | - | ETEC_4214 | -
Glycerophosphodiester phosphodiesterase (Glycerophosphocholine) | sn-Glycero-3-phosphocholine + H2O => H+ + Glycerol 3-phosphate + Choline | cytosol | 3.1.4.2, 3.1.4.46 | ETEC_3695 | -
Glycerophosphodiester phosphodiesterase (Glycerophosphocholine) | H2O + sn-Glycero-3-phosphocholine => H+ + Choline + Glycerol 3-phosphate | periplasm | 3.1.4.2, 3.1.4.46 | ETEC_2372 | -
Glycerophosphodiester phosphodiesterase (Glycerophosphoserine) | H2O + Glycerophosphoserine => L-Serine + H+ + Glycerol 3-phosphate | cytosol | 3.1.4.46 | ETEC_3695 | -
Glycerophosphodiester phosphodiesterase (Glycerophosphoserine) | H2O + Glycerophosphoserine => H+ + L-Serine + Glycerol 3-phosphate | periplasm | 3.1.4.46 | ETEC_2372 | -
Glycerophosphodiester phosphodiesterase (Glycerophosphoinositol) | H2O + sn-Glycero-3-phospho-1-inositol => H+ + Glycerol 3-phosphate + myo-Inositol | cytosol | 3.1.4.44 | ETEC_3695 | -
Glycerophosphodiester phosphodiesterase (Glycerophosphoinositol) | H2O + sn-Glycero-3-phospho-1-inositol => myo-Inositol + H+ + Glycerol 3-phosphate | periplasm | 3.1.4.44 | ETEC_2372 | -
Lysophospholipase L2 (2-acylglycerophosphotidate, n-C12:0) | 2-dodecanoyl-sn-glycerol 3-phosphate + H2O => 2 H+ + Glycerol 3-phosphate + Dodecanoate (n-C12:0) | cytosol | 3.1.1.5 | ETEC_4102 | -
Lysophospholipase L2 (2-acylglycerophosphotidate, n-C14:0) | 2-tetradecanoyl-sn-glycerol 3-phosphate + H2O => tetradecanoate (n-C14:0) + Glycerol 3-phosphate + 2 H+ | cytosol | 3.1.1.5 | ETEC_4102 | -
Lysophospholipase L2 (2-acylglycerophosphotidate, n-C14:1) | H2O + 2-tetradec-7-enoyl-sn-glycerol 3-phosphate => 2 H+ + tetradecenoate (n-C14:1) + Glycerol 3-phosphate | cytosol | 3.1.1.5 | ETEC_4102 | -
Lysophospholipase L2 (2-acylglycerophosphotidate, n-C16:0) | H2O + 2-hexadecanoyl-sn-glycerol 3-phosphate => Hexadecanoate (n-C16:0) + 2 H+ + Glycerol 3-phosphate | cytosol | 3.1.1.5 | ETEC_4102 | -
Lysophospholipase L2 (2-acylglycerophosphotidate, n-C16:1) | 2-hexadec-9-enoyl-sn-glycerol 3-phosphate + H2O => 2 H+ + Glycerol 3-phosphate + Hexadecenoate (n-C16:1) | cytosol | - | ETEC_4102 | -
Lysophospholipase L2 (2-acylglycerophosphotidate, n-C18:0) | 2-octadecanoyl-sn-glycerol 3-phosphate + H2O => 2 H+ + octadecanoate (n-C18:0) + Glycerol 3-phosphate | cytosol | 3.1.1.5 | ETEC_4102 | -
Lysophospholipase L2 (2-acylglycerophosphotidate, n-C18:1) | H2O + 2-octadec-11-enoyl-sn-glycerol 3-phosphate => 2 H+ + Glycerol 3-phosphate + octadecenoate (n-C18:1) | cytosol | - | ETEC_4102 | -
Lysophospholipase L2 (2-acylglycerophosphoethanolamine, n-C12:0) | H2O + 2-Acyl-sn-glycero-3-phosphoethanolamine (n-C12:0) => H+ + Dodecanoate (n-C12:0) + sn-Glycero-3-phosphoethanolamine | cytosol | - | ETEC_4102 | -
Lysophospholipase L2 (2-acylglycerophosphoethanolamine, n-C14:0) | 2-Acyl-sn-glycero-3-phosphoethanolamine (n-C14:0) + H2O => sn-Glycero-3-phosphoethanolamine + tetradecanoate (n-C14:0) + H+ | cytosol | - | ETEC_4102 | -
Lysophospholipase L2 (2-acylglycerophosphoethanolamine, n-C14:1) | H2O + 2-Acyl-sn-glycero-3-phosphoethanolamine (n-C14:1) => H+ + tetradecenoate (n-C14:1) + sn-Glycero-3-phosphoethanolamine | cytosol | - | ETEC_4102 | -
Lysophospholipase L2 (2-acylglycerophosphoethanolamine, n-C16:0) | H2O + 2-Acyl-sn-glycero-3-phosphoethanolamine (n-C16:0) => Hexadecanoate (n-C16:0) + H+ + sn-Glycero-3-phosphoethanolamine | cytosol | 3.1.1.5 | ETEC_4102 | -
Lysophospholipase L2 (2-acylglycerophosphoethanolamine, n-C16:1) | 2-Acyl-sn-glycero-3-phosphoethanolamine (n-C16:1) + H2O => H+ + sn-Glycero-3-phosphoethanolamine + Hexadecenoate (n-C16:1) | cytosol | - | ETEC_4102 | -
Lysophospholipase L2 (2-acylglycerophosphoethanolamine, n-C18:0) | 2-Acyl-sn-glycero-3-phosphoethanolamine (n-C18:0) + H2O => octadecanoate (n-C18:0) + H+ + sn-Glycero-3-phosphoethanolamine | cytosol | 3.1.1.5 | ETEC_4102 | -
Lysophospholipase L2 (2-acylglycerophosphoethanolamine, n-C18:1) | 2-Acyl-sn-glycero-3-phosphoethanolamine (n-C18:1) + H2O => sn-Glycero-3-phosphoethanolamine + H+ + octadecenoate (n-C18:1) | cytosol | - | ETEC_4102 | -
Lysophospholipase L2 (2-acylglycerophosphoglycerol, n-C12:0) | H2O + 2-Acyl-sn-glycero-3-phosphoglycerol (n-C12:0) => H+ + Glycerophosphoglycerol + Dodecanoate (n-C12:0) | cytosol | - | ETEC_4102 | -
Lysophospholipase L2 (2-acylglycerophosphoglycerol, n-C14:0) | H2O + 2-Acyl-sn-glycero-3-phosphoglycerol (n-C14:0) => H+ + Glycerophosphoglycerol + tetradecanoate (n-C14:0) | cytosol | - | ETEC_4102 | -
Lysophospholipase L2 (2-acylglycerophosphoglycerol, n-C14:1) | 2-Acyl-sn-glycero-3-phosphoglycerol (n-C14:1) + H2O => H+ + Glycerophosphoglycerol + tetradecenoate (n-C14:1) | cytosol | - | ETEC_4102 | -
Lysophospholipase L2 (2-acylglycerophosphoglycerol, n-C16:0) | H2O + 2-Acyl-sn-glycero-3-phosphoglycerol (n-C16:0) => H+ + Glycerophosphoglycerol + Hexadecanoate (n-C16:0) | cytosol | - | ETEC_4102 | -
Lysophospholipase L2 (2-acylglycerophosphoglycerol, n-C16:1) | 2-Acyl-sn-glycero-3-phosphoglycerol (n-C16:1) + H2O => H+ + Glycerophosphoglycerol + Hexadecenoate (n-C16:1) | cytosol | - | ETEC_4102 | -
Lysophospholipase L2 (2-acylglycerophosphoglycerol, n-C18:0) | 2-Acyl-sn-glycero-3-phosphoglycerol (n-C18:0) + H2O => H+ + Glycerophosphoglycerol + octadecanoate (n-C18:0) | cytosol | - | ETEC_4102 | -
Lysophospholipase L2 (2-acylglycerophosphoglycerol, n-C18:1) | 2-Acyl-sn-glycero-3-phosphoglycerol (n-C18:1) + H2O => Glycerophosphoglycerol + H+ + octadecenoate (n-C18:1) | cytosol | - | ETEC_4102 | -
Phosphatidylglycerol phosphate phosphatase (periplasm, n-C14:0) | Phosphatidylglycerophosphate (didodecanoyl, n-C12:0) + H2O => Phosphate + Phosphatidylglycerol (didodecanoyl, n-C12:0) | periplasm | 3.1.3.27 | ETEC_0471 or ETEC_1382 | -
Cardiolipin synthase (periplasmic, n-C12:0) | 2 Phosphatidylglycerol (didodecanoyl, n-C12:0) <=> cardiolipin (tetradodecanoyl, n-C12:0) + Glycerol | periplasm | - | ETEC_0856 or ETEC_1351 | -
Cardiolipin hydrolase (periplasm, n-C12:0) | H2O + cardiolipin (tetradodecanoyl, n-C12:0) => 1,2-didodecanoyl-sn-glycerol 3-phosphate + H+ + Phosphatidylglycerol (didodecanoyl, n-C12:0) | periplasm | - | - | -
Phosphatidate phosphatase (periplasmic, n-C12:0) | H2O + 1,2-didodecanoyl-sn-glycerol 3-phosphate => 1,2-Diacyl-sn-glycerol (didodecanoyl, n-C12:0) + Phosphate | periplasm | - | ETEC_1382 | -
Phospholipase A1 (phosphatidate, n-C12:0) (periplasm) | 1,2-didodecanoyl-sn-glycerol 3-phosphate + H2O => 2-dodecanoyl-sn-glycerol 3-phosphate + Dodecanoate (n-C12:0) | periplasm | 3.1.1.32 | ETEC_4099 | -
Phospholipase A2 (phosphatidate, n-C12:0) (periplasm) | H2O + 1,2-didodecanoyl-sn-glycerol 3-phosphate => 1-dodecanoyl-sn-glycerol 3-phosphate + Dodecanoate (n-C12:0) + H+ | periplasm | 3.1.1.4 | ETEC_4099 | -
Lysophospholipase L1 (2-acylglycerophosphotidate, n-C12:0) (periplasm) | H2O + 1-dodecanoyl-sn-glycerol 3-phosphate => Dodecanoate (n-C12:0) + H+ + Glycerol 3-phosphate | periplasm | 3.1.1.5 | ETEC_0546 | -
Phospholipase A1 (phosphatidylglycerol, n-C12:0) (periplasm) | H2O + Phosphatidylglycerol (didodecanoyl, n-C12:0) => Dodecanoate (n-C12:0) + H+ + 2-Acyl-sn-glycero-3-phosphoglycerol (n-C12:0) | periplasm | - | ETEC_4099 | -
Phospholipase A2 (phosphatidylglycerol, n-C12:0) (periplasm) | H2O + Phosphatidylglycerol (didodecanoyl, n-C12:0) => Dodecanoate (n-C12:0) + 1-Acyl-sn-glycero-3-phosphoglycerol (n-C12:0) + H+ | periplasm | - | ETEC_4099 | -
Lysophospholipase L1 (2-acylglycerophosphoglycerol, n-C12:0) (periplasm) | H2O + 1-Acyl-sn-glycero-3-phosphoglycerol (n-C12:0) => Glycerophosphoglycerol + Dodecanoate (n-C12:0) + H+ | periplasm | - | ETEC_0546 | -
Glycerophosphodiester phosphodiesterase (Glycerophosphoglycerol) | H2O + Glycerophosphoglycerol => Glycerol + H+ + Glycerol 3-phosphate | periplasm | 3.1.4.46 | ETEC_2372 | -
Cardiolipin synthase (periplasmic, n-C14:0) | 2 Phosphatidylglycerol (ditetradecanoyl, n-C14:0) <=> Glycerol + cardiolipin (tetratetradecanoyl, n-C14:0) | periplasm | - | ETEC_1351 or ETEC_0856 | -
Cardiolipin hydrolase (periplasm, n-C14:0) | cardiolipin (tetratetradecanoyl, n-C14:0) + H2O => Phosphatidylglycerol (ditetradecanoyl, n-C14:0) + 1,2-ditetradecanoyl-sn-glycerol 3-phosphate + H+ | periplasm | - | - | -
Phosphatidate phosphatase (periplasmic, n-C14:0) | H2O + 1,2-ditetradecanoyl-sn-glycerol 3-phosphate => 1,2-Diacyl-sn-glycerol (ditetradecanoyl, n-C14:0) + Phosphate | periplasm | - | ETEC_1382 | -
Phospholipase A1 (phosphatidate, n-C14:0) (periplasm) | H2O + 1,2-ditetradecanoyl-sn-glycerol 3-phosphate => 2-tetradecanoyl-sn-glycerol 3-phosphate + tetradecanoate (n-C14:0) | periplasm | 3.1.1.32 | ETEC_4099 | -
Phospholipase A2 (phosphatidate, n-C14:0) (periplasm) | H2O + 1,2-ditetradecanoyl-sn-glycerol 3-phosphate => tetradecanoate (n-C14:0) + H+ + 1-tetradecanoyl-sn-glycerol 3-phosphate | periplasm | 3.1.1.4 | ETEC_4099 | -
Lysophospholipase L1 (2-acylglycerophosphotidate, n-C14:0) (periplasm) | H2O + 1-tetradecanoyl-sn-glycerol 3-phosphate => H+ + Glycerol 3-phosphate + tetradecanoate (n-C14:0) | periplasm | 3.1.1.5 | ETEC_0546 | -
Phospholipase A1 (phosphatidylglycerol, n-C14:0) (periplasm) | Phosphatidylglycerol (ditetradecanoyl, n-C14:0) + H2O => 2-Acyl-sn-glycero-3-phosphoglycerol (n-C14:0) + tetradecanoate (n-C14:0) + H+ | periplasm | - | ETEC_4099 | -
Phospholipase A2 (phosphatidylglycerol, n-C14:0) (periplasm) | Phosphatidylglycerol (ditetradecanoyl, n-C14:0) + H2O => H+ + tetradecanoate (n-C14:0) + 1-Acyl-sn-glycero-3-phosphoglycerol (n-C14:0) | periplasm | - | ETEC_4099 | -
Lysophospholipase L1 (2-acylglycerophosphoglycerol, n-C14:0) (periplasm) | H2O + 1-Acyl-sn-glycero-3-phosphoglycerol (n-C14:0) => H+ + Glycerophosphoglycerol + tetradecanoate (n-C14:0) | periplasm | - | ETEC_0546 | -
Cardiolipin synthase (periplasmic, n-C14:1) | 2 Phosphatidylglycerol (ditetradec-7-enoyl, n-C14:1) <=> cardiolipin (tetratetradec-7-enoyl, n-C14:1) + Glycerol | periplasm | - | ETEC_0856 or ETEC_1351 | -
Cardiolipin hydrolase (periplasm, n-C14:1) | H2O + cardiolipin (tetratetradec-7-enoyl, n-C14:1) => 1,2-ditetradec-7-enoyl-sn-glycerol 3-phosphate + H+ + Phosphatidylglycerol (ditetradec-7-enoyl, n-C14:1) | periplasm | - | - | -
Phosphatidate phosphatase (periplasmic, n-C14:1) | H2O + 1,2-ditetradec-7-enoyl-sn-glycerol 3-phosphate => 1,2-Diacyl-sn-glycerol (ditetradec-7-enoyl, n-C14:1) + Phosphate | periplasm | - | ETEC_1382 | -
Phospholipase A1 (phosphatidate, n-C14:1) (periplasm) | H2O + 1,2-ditetradec-7-enoyl-sn-glycerol 3-phosphate => 2-tetradec-7-enoyl-sn-glycerol 3-phosphate + tetradecenoate (n-C14:1) | periplasm | 3.1.1.32 | ETEC_4099 | -
Phospholipase A2 (phosphatidate, n-C14:1) (periplasm) | H2O + 1,2-ditetradec-7-enoyl-sn-glycerol 3-phosphate => 1-tetradec-7-enoyl-sn-glycerol 3-phosphate + H+ + tetradecenoate (n-C14:1) | periplasm | 3.1.1.4 | ETEC_4099 | -
Lysophospholipase L1 (2-acylglycerophosphotidate, n-C14:1) (periplasm) | H2O + 1-tetradec-7-enoyl-sn-glycerol 3-phosphate => tetradecenoate (n-C14:1) + H+ + Glycerol 3-phosphate | periplasm | 3.1.1.5 | ETEC_0546 | -
Phospholipase A1 (phosphatidylglycerol, n-C14:1) (periplasm) | H2O + Phosphatidylglycerol (ditetradec-7-enoyl, n-C14:1) => 2-Acyl-sn-glycero-3-phosphoglycerol (n-C14:1) + H+ + tetradecenoate (n-C14:1) | periplasm | - | ETEC_4099 | -
Phospholipase A2 (phosphatidylglycerol, n-C14:1) (periplasm) | H2O + Phosphatidylglycerol (ditetradec-7-enoyl, n-C14:1) => tetradecenoate (n-C14:1) + 1-Acyl-sn-glycero-3-phosphoglycerol (n-C14:1) + H+ | periplasm | - | ETEC_4099 | -
Lysophospholipase L1 (2-acylglycerophosphoglycerol, n-C14:1) (periplasm) | H2O + 1-Acyl-sn-glycero-3-phosphoglycerol (n-C14:1) => tetradecenoate (n-C14:1) + Glycerophosphoglycerol + H+ | periplasm | - | ETEC_0546 | -
Cardiolipin synthase (periplasmic, n-C16:0) | 2 Phosphatidylglycerol (dihexadecanoyl, n-C16:0) <=> cardiolipin (tetrahexadecanoyl, n-C16:0) + Glycerol | periplasm | - | ETEC_0856 or ETEC_1351 | -
Cardiolipin hydrolase (periplasm, n-C16:0) | H2O + cardiolipin (tetrahexadecanoyl, n-C16:0) => H+ + 1,2-dihexadecanoyl-sn-glycerol 3-phosphate + Phosphatidylglycerol (dihexadecanoyl, n-C16:0) | periplasm | - | - | -
Phosphatidate phosphatase (periplasmic, n-C16:0) | 1,2-dihexadecanoyl-sn-glycerol 3-phosphate + H2O => 1,2-Diacyl-sn-glycerol (dihexadecanoyl, n-C16:0) + Phosphate | periplasm | 3.1.3.4 | ETEC_1382 | -
Phospholipase A1 (phosphatidate, n-C16:0) (periplasm) | H2O + 1,2-dihexadecanoyl-sn-glycerol 3-phosphate => Hexadecanoate (n-C16:0) + 2-hexadecanoyl-sn-glycerol 3-phosphate | periplasm | 3.1.1.32 | ETEC_4099 | -
Phospholipase A2 (phosphatidate, n-C16:0) (periplasm) | H2O + 1,2-dihexadecanoyl-sn-glycerol 3-phosphate => 1-hexadecanoyl-sn-glycerol 3-phosphate + H+ + Hexadecanoate (n-C16:0) | periplasm | 3.1.1.4 | ETEC_4099 | -
Lysophospholipase L1 (2-acylglycerophosphotidate, n-C16:0) (periplasm) | 1-hexadecanoyl-sn-glycerol 3-phosphate + H2O => H+ + Hexadecanoate (n-C16:0) + Glycerol 3-phosphate | periplasm | 3.1.1.5 | ETEC_0546 | -
Phospholipase A1 (phosphatidylglycerol, n-C16:0) (periplasm) | H2O + Phosphatidylglycerol (dihexadecanoyl, n-C16:0) => 2-Acyl-sn-glycero-3-phosphoglycerol (n-C16:0) + H+ + Hexadecanoate (n-C16:0) | periplasm | - | ETEC_4099 | -
Phospholipase A2 (phosphatidylglycerol, n-C16:0) (periplasm) | Phosphatidylglycerol (dihexadecanoyl, n-C16:0) + H2O => 1-Acyl-sn-glycero-3-phosphoglycerol (n-C16:0) + H+ + Hexadecanoate (n-C16:0) | periplasm | - | ETEC_4099 | -
Lysophospholipase L1 (2-acylglycerophosphoglycerol, n-C16:0) (periplasm) | 1-Acyl-sn-glycero-3-phosphoglycerol (n-C16:0) + H2O => Glycerophosphoglycerol + H+ + Hexadecanoate (n-C16:0) | periplasm | - | ETEC_0546 | -
Cardiolipin synthase (periplasmic, n-C16:1) | 2 Phosphatidylglycerol (dihexadec-9-enoyl, n-C16:1) <=> cardiolipin (tetrahexadec-9-enoyl, n-C16:1) + Glycerol | periplasm | - | ETEC_1351 or ETEC_0856 | -
Cardiolipin hydrolase (periplasm, n-C16:1) | H2O + cardiolipin (tetrahexadec-9-enoyl, n-C16:1) => Phosphatidylglycerol (dihexadec-9-enoyl, n-C16:1) + H+ + 1,2-dihexadec-9-enoyl-sn-glycerol 3-phosphate | periplasm | - | - | -
Phosphatidate phosphatase (periplasmic, n-C16:1) | H2O + 1,2-dihexadec-9-enoyl-sn-glycerol 3-phosphate => 1,2-Diacyl-sn-glycerol (dihexadec-9-enoyl, n-C16:1) + Phosphate | periplasm | - | ETEC_1382 | -
Phospholipase A1 (phosphatidate, n-C16:1) (periplasm) | H2O + 1,2-dihexadec-9-enoyl-sn-glycerol 3-phosphate => 2-hexadec-9-enoyl-sn-glycerol 3-phosphate + Hexadecenoate (n-C16:1) | periplasm | - | ETEC_4099 | -
Phospholipase A2 (phosphatidate, n-C16:1) (periplasm) | H2O + 1,2-dihexadec-9-enoyl-sn-glycerol 3-phosphate => 1-hexadec-9-enoyl-sn-glycerol 3-phosphate + H+ + Hexadecenoate (n-C16:1) | periplasm | - | ETEC_4099 | -
Lysophospholipase L1 (2-acylglycerophosphotidate, n-C16:1) (periplasm) | H2O + 1-hexadec-9-enoyl-sn-glycerol 3-phosphate => H+ + Hexadecenoate (n-C16:1) + Glycerol 3-phosphate | periplasm | - | ETEC_0546 | -
Phospholipase A1 (phosphatidylglycerol, n-C16:1) (periplasm) | H2O + Phosphatidylglycerol (dihexadec-9-enoyl, n-C16:1) => 2-Acyl-sn-glycero-3-phosphoglycerol (n-C16:1) + H+ + Hexadecenoate (n-C16:1) | periplasm | - | ETEC_4099 | -
Phospholipase A2 (phosphatidylglycerol, n-C16:1) (periplasm) | Phosphatidylglycerol (dihexadec-9-enoyl, n-C16:1) + H2O => H+ + 1-Acyl-sn-glycero-3-phosphoglycerol (n-C16:1) + Hexadecenoate (n-C16:1) | periplasm | - | ETEC_4099 | -
Lysophospholipase L1 (2-acylglycerophosphoglycerol, n-C16:1) (periplasm) | H2O + 1-Acyl-sn-glycero-3-phosphoglycerol (n-C16:1) => Glycerophosphoglycerol + H+ + Hexadecenoate (n-C16:1) | periplasm | - | ETEC_0546 | -
Cardiolipin synthase (periplasmic, n-C18:0) | 2 Phosphatidylglycerol (dioctadecanoyl, n-C18:0) <=> cardiolipin (tetraoctadecanoyl, n-C18:0) + Glycerol | periplasm | - | ETEC_0856 or ETEC_1351 | -
Cardiolipin hydrolase (periplasm, n-C18:0) | H2O + cardiolipin (tetraoctadecanoyl, n-C18:0) => 1,2-dioctadecanoyl-sn-glycerol 3-phosphate + H+ + Phosphatidylglycerol (dioctadecanoyl, n-C18:0) | periplasm | - | - | -
Phosphatidate phosphatase (periplasmic, n-C18:0) | 1,2-dioctadecanoyl-sn-glycerol 3-phosphate + H2O => Phosphate + 1,2-Diacyl-sn-glycerol (dioctadecanoyl, n-C18:0) | periplasm | - | ETEC_1382 | -
Phospholipase A1 (phosphatidate, n-C18:0) (periplasm) | 1,2-dioctadecanoyl-sn-glycerol 3-phosphate + H2O => octadecanoate (n-C18:0) + 2-octadecanoyl-sn-glycerol 3-phosphate | periplasm | 3.1.1.32 | ETEC_4099 | -
Phospholipase A2 (phosphatidate, n-C18:0) (periplasm) | H2O + 1,2-dioctadecanoyl-sn-glycerol 3-phosphate => H+ + octadecanoate (n-C18:0) + 1-octadecanoyl-sn-glycerol 3-phosphate | periplasm | 3.1.1.4 | ETEC_4099 | -
Lysophospholipase L1 (2-acylglycerophosphotidate, n-C18:0) (periplasm) | H2O + 1-octadecanoyl-sn-glycerol 3-phosphate => H+ + octadecanoate (n-C18:0) + Glycerol 3-phosphate | periplasm | 3.1.1.5 | ETEC_0546 | -
Phospholipase A1 (phosphatidylglycerol, n-C18:0) (periplasm) | H2O + Phosphatidylglycerol (dioctadecanoyl, n-C18:0) => octadecanoate (n-C18:0) + 2-Acyl-sn-glycero-3-phosphoglycerol (n-C18:0) + H+ | periplasm | - | ETEC_4099 | -
Phospholipase A2 (phosphatidylglycerol, n-C18:0) (periplasm) | H2O + Phosphatidylglycerol (dioctadecanoyl, n-C18:0) => 1-Acyl-sn-glycero-3-phosphoglycerol (n-C18:0) + H+ + octadecanoate (n-C18:0) | periplasm | - | ETEC_4099 | -
Lysophospholipase L1 (2-acylglycerophosphoglycerol, n-C18:0) (periplasm) | H2O + 1-Acyl-sn-glycero-3-phosphoglycerol (n-C18:0) => Glycerophosphoglycerol + H+ + octadecanoate (n-C18:0) | periplasm | - | ETEC_0546 | -
Cardiolipin synthase (periplasmic, n-C18:1) | 2 Phosphatidylglycerol (dioctadec-11-enoyl, n-C18:1) <=> Glycerol + cardiolipin (tetraoctadec-11-enoyl, n-C18:1) | periplasm | - | ETEC_0856 or ETEC_1351 | -
Cardiolipin hydrolase (periplasm, n-C18:1) | H2O + cardiolipin (tetraoctadec-11-enoyl, n-C18:1) => 1,2-dioctadec-11-enoyl-sn-glycerol 3-phosphate + Phosphatidylglycerol (dioctadec-11-enoyl, n-C18:1) + H+ | periplasm | - | - | -
Phosphatidate phosphatase (periplasmic, n-C18:1) | 1,2-dioctadec-11-enoyl-sn-glycerol 3-phosphate + H2O => Phosphate + 1,2-Diacyl-sn-glycerol (dioctadec-11-enoyl, n-C18:1) | periplasm | - | ETEC_1382 | -
Phospholipase A1 (phosphatidate, n-C18:1) (periplasm) | H2O + 1,2-dioctadec-11-enoyl-sn-glycerol 3-phosphate => octadecenoate (n-C18:1) + 2-octadec-11-enoyl-sn-glycerol 3-phosphate | periplasm | - | ETEC_4099 | -
Phospholipase A2 (phosphatidate, n-C18:1) (periplasm) | 1,2-dioctadec-11-enoyl-sn-glycerol 3-phosphate + H2O => octadecenoate (n-C18:1) + H+ + 1-octadec-11-enoyl-sn-glycerol 3-phosphate | periplasm | - | ETEC_4099 | -
Lysophospholipase L1 (2-acylglycerophosphotidate, n-C18:1) (periplasm) | H2O + 1-octadec-11-enoyl-sn-glycerol 3-phosphate => octadecenoate (n-C18:1) + H+ + Glycerol 3-phosphate | periplasm | - | ETEC_0546 | -
Phospholipase A1 (phosphatidylglycerol, n-C18:1) (periplasm) | H2O + Phosphatidylglycerol (dioctadec-11-enoyl, n-C18:1) => octadecenoate (n-C18:1) + H+ + 2-Acyl-sn-glycero-3-phosphoglycerol (n-C18:1) | periplasm | - | ETEC_4099 | -
Phospholipase A2 (phosphatidylglycerol, n-C18:1) (periplasm) | H2O + Phosphatidylglycerol (dioctadec-11-enoyl, n-C18:1) => octadecenoate (n-C18:1) + H+ + 1-Acyl-sn-glycero-3-phosphoglycerol (n-C18:1) | periplasm | - | ETEC_4099 | -
Lysophospholipase L1 (2-acylglycerophosphoglycerol, n-C18:1) (periplasm) | H2O + 1-Acyl-sn-glycero-3-phosphoglycerol (n-C18:1) => octadecenoate (n-C18:1) + Glycerophosphoglycerol + H+ | periplasm | - | ETEC_0546 | -
Phosphatidylglycerol phosphate phosphatase (periplasm, n-C14:0) | H2O + Phosphatidylglycerophosphate (ditetradecanoyl, n-C14:0) => Phosphatidylglycerol (ditetradecanoyl, n-C14:0) + Phosphate | periplasm | - | ETEC_0471 or ETEC_1382 | -
Phosphatidylglycerol phosphate phosphatase (periplasm, n-C14:1) | H2O + Phosphatidylglycerophosphate (ditetradec-7-enoyl, n-C14:1) => Phosphatidylglycerol (ditetradec-7-enoyl, n-C14:1) + Phosphate | periplasm | - | ETEC_0471 or ETEC_1382 | -
Phosphatidylglycerol phosphate phosphatase (periplasm, n-C16:0) | H2O + Phosphatidylglycerophosphate (dihexadecanoyl, n-C16:0) => Phosphate + Phosphatidylglycerol (dihexadecanoyl, n-C16:0) | periplasm | 3.1.3.27 | ETEC_0471 or ETEC_1382 | -
Phosphatidylglycerol phosphate phosphatase (periplasm, n-C16:1) | H2O + Phosphatidylglycerophosphate (dihexadec-9-enoyl, n-C16:1) => Phosphate + Phosphatidylglycerol (dihexadec-9-enoyl, n-C16:1) | periplasm | 3.1.3.27 | ETEC_0471 or ETEC_1382 | -
Phosphatidylglycerol phosphate phosphatase (periplasm, n-C18:0) | H2O + Phosphatidylglycerophosphate (dioctadecanoyl, n-C18:0) => Phosphate + Phosphatidylglycerol (dioctadecanoyl, n-C18:0) | periplasm | 3.1.3.27 | ETEC_0471 or ETEC_1382 | -
Phosphatidylglycerol phosphate phosphatase (periplasm, n-C18:1) | H2O + Phosphatidylglycerophosphate (dioctadec-11-enoyl, n-C18:1) => Phosphatidylglycerol (dioctadec-11-enoyl, n-C18:1) + Phosphate | periplasm | 3.1.3.27 | ETEC_0471 or ETEC_1382 | -
Phospholipase A1 (phosphatidylethanolamine, n-C12:0) (periplasm) | H2O + phosphatidylethanolamine (didodecanoyl, n-C12:0) => Dodecanoate (n-C12:0) + 2-Acyl-sn-glycero-3-phosphoethanolamine (n-C12:0) + H+ | periplasm | - | ETEC_4099 | -
Phospholipase A1 (phosphatidylethanolamine, n-C14:0) (periplasm) | phosphatidylethanolamine (ditetradecanoyl, n-C14:0) + H2O => H+ + 2-Acyl-sn-glycero-3-phosphoethanolamine (n-C14:0) + tetradecanoate (n-C14:0) | periplasm | - | ETEC_4099 | -
Phospholipase A1 (phosphatidylethanolamine, n-C14:1) (periplasm) | H2O + phosphatidylethanolamine (ditetradec-7-enoyl, n-C14:1) => H+ + tetradecenoate (n-C14:1) + 2-Acyl-sn-glycero-3-phosphoethanolamine (n-C14:1) | periplasm | - | ETEC_4099 | -
Phospholipase A1 (phosphatidylethanolamine, n-C16:0) (periplasm) | H2O + phosphatidylethanolamine (dihexadecanoyl, n-C16:0) => 2-Acyl-sn-glycero-3-phosphoethanolamine (n-C16:0) + H+ + Hexadecanoate (n-C16:0) | periplasm | 3.1.1.32 | ETEC_4099 | -
Phospholipase A1 (phosphatidylethanolamine, n-C16:1) (periplasm) | H2O + phosphatidylethanolamine (dihexadec-9enoyl, n-C16:1) => 2-Acyl-sn-glycero-3-phosphoethanolamine (n-C16:1) + H+ + Hexadecenoate (n-C16:1) | periplasm | - | ETEC_4099 | -
Phospholipase A1 (phosphatidylethanolamine, n-C18:0) (periplasm) | H2O + phosphatidylethanolamine (dioctadecanoyl, n-C18:0) => octadecanoate (n-C18:0) + H+ + 2-Acyl-sn-glycero-3-phosphoethanolamine (n-C18:0) | periplasm | 3.1.1.32 | ETEC_4099 | -
Phospholipase A1 (phosphatidylethanolamine, n-C18:1) (periplasm) | phosphatidylethanolamine (dioctadec-11-enoyl, n-C18:1) + H2O => H+ + 2-Acyl-sn-glycero-3-phosphoethanolamine (n-C18:1) + octadecenoate (n-C18:1) | periplasm | - | ETEC_4099 | -
Phospholipase A2 (phosphatidylethanolamine, n-C12:0) (periplasm) | phosphatidylethanolamine (didodecanoyl, n-C12:0) + H2O => Dodecanoate (n-C12:0) + H+ + 1-Acyl-sn-glycero-3-phosphoethanolamine (n-C12:0) | periplasm | - | ETEC_4099 | -
Lysophospholipase L1 (2-acylglycerophosphoethanolamine, n-C12:0) (periplasm) | H2O + 1-Acyl-sn-glycero-3-phosphoethanolamine (n-C12:0) => Dodecanoate (n-C12:0) + sn-Glycero-3-phosphoethanolamine + H+ | periplasm | - | ETEC_0546 | -
Glycerophosphodiester phosphodiesterase (Glycerophosphoethanolamine) | H2O + sn-Glycero-3-phosphoethanolamine => Ethanolamine + H+ + Glycerol 3-phosphate | periplasm | 3.1.4.2, 3.1.4.46 | ETEC_2372 | -
Phospholipase A2 (phosphatidylethanolamine, n-C14:0) (periplasm) | H2O + phosphatidylethanolamine (ditetradecanoyl, n-C14:0) => H+ + tetradecanoate (n-C14:0) + 1-Acyl-sn-glycero-3-phosphoethanolamine (n-C14:0) | periplasm | - | ETEC_4099 | -
Lysophospholipase L1 (2-acylglycerophosphoethanolamine, n-C14:0) (periplasm) | H2O + 1-Acyl-sn-glycero-3-phosphoethanolamine (n-C14:0) => tetradecanoate (n-C14:0) + sn-Glycero-3-phosphoethanolamine + H+ | periplasm | - | ETEC_0546 | -
Phospholipase A2 (phosphatidylethanolamine, n-C14:1) (periplasm) | H2O + phosphatidylethanolamine (ditetradec-7-enoyl, n-C14:1) => tetradecenoate (n-C14:1) + H+ + 1-Acyl-sn-glycero-3-phosphoethanolamine (n-C14:1) | periplasm | - | ETEC_4099 | -
Lysophospholipase L1 (2-acylglycerophosphoethanolamine, n-C14:1) (periplasm) | H2O + 1-Acyl-sn-glycero-3-phosphoethanolamine (n-C14:1) => sn-Glycero-3-phosphoethanolamine + tetradecenoate (n-C14:1) + H+ | periplasm | - | ETEC_0546 | -
Phospholipase A2 (phosphatidylethanolamine, n-C16:0) (periplasm) | H2O + phosphatidylethanolamine (dihexadecanoyl, n-C16:0) => 1-Acyl-sn-glycero-3-phosphoethanolamine (n-C16:0) + H+ + Hexadecanoate (n-C16:0) | periplasm | - | ETEC_4099 | -
Lysophospholipase L1 (2-acylglycerophosphoethanolamine, n-C16:0) (periplasm) | H2O + 1-Acyl-sn-glycero-3-phosphoethanolamine (n-C16:0) => H+ + Hexadecanoate (n-C16:0) + sn-Glycero-3-phosphoethanolamine | periplasm | - | ETEC_0546 | -
Phospholipase A2 (phosphatidylethanolamine, n-C16:1) (periplasm) | H2O + phosphatidylethanolamine (dihexadec-9enoyl, n-C16:1) => 1-Acyl-sn-glycero-3-phosphoethanolamine (n-C16:1) + H+ + Hexadecenoate (n-C16:1) | periplasm | - | ETEC_4099 | -
Lysophospholipase L1 (2-acylglycerophosphoethanolamine, n-C16:1) (periplasm) | H2O + 1-Acyl-sn-glycero-3-phosphoethanolamine (n-C16:1) => sn-Glycero-3-phosphoethanolamine + H+ + Hexadecenoate (n-C16:1) | periplasm | - | ETEC_0546 | -
Phospholipase A2 (phosphatidylethanolamine, n-C18:0) (periplasm) | H2O + phosphatidylethanolamine (dioctadecanoyl, n-C18:0) => 1-Acyl-sn-glycero-3-phosphoethanolamine (n-C18:0) + octadecanoate (n-C18:0) + H+ | periplasm | - | ETEC_4099 | -
Lysophospholipase L1 (2-acylglycerophosphoethanolamine, n-C18:0) (periplasm) | H2O + 1-Acyl-sn-glycero-3-phosphoethanolamine (n-C18:0) => sn-Glycero-3-phosphoethanolamine + H+ + octadecanoate (n-C18:0) | periplasm | - | ETEC_0546 | -
Phospholipase A2 (phosphatidylethanolamine, n-C18:1) (periplasm) | H2O + phosphatidylethanolamine (dioctadec-11-enoyl, n-C18:1) => 1-Acyl-sn-glycero-3-phosphoethanolamine (n-C18:1) + H+ + octadecenoate (n-C18:1) | periplasm | - | ETEC_4099 | -
Lysophospholipase L1 (2-acylglycerophosphoethanolamine, n-C18:1) (periplasm) | H2O + 1-Acyl-sn-glycero-3-phosphoethanolamine (n-C18:1) => octadecenoate (n-C18:1) + H+ + sn-Glycero-3-phosphoethanolamine | periplasm | - | ETEC_0546 | -

Subsystem: Glycerophospholipid Metabolism